Generated by homology with MetaCyc database (JunGeng/Microbiota-D3): 5-aminoimidazole ribonucleotide biosynthesis I
Organism: Streptococcus salivarius
4 reactions and 4 genes.

1. phosphoribosylaminemdashglycine ligase;phosphoribosylglycinamidine synthetase;phosphoribosylglycinamide ligase, EC 6.3.4.13
   5-phospho-beta-D-ribosylamine + ATP + glycine => N1-(5-phospho-beta-D-ribosyl)glycinamide + ADP + H+ + phosphate  (system)
   Genes: WP_038674992.1
   Rhea 17453; KEGG R04144

2. phosphoribosylglycinamide formyltransferase, EC 2.1.2.2
   N1-(5-phospho-beta-D-ribosyl)glycinamide + FORMYL-THF-GLU-N <=> N2-formyl-N1-(5-phospho-beta-D-ribosyl)glycinamide + H+ + H4PteGlun  (system)
   Genes: WP_038674989.1
   Rhea 15056; KEGG R04325

3. phosphoribosylformylglycinamidine cyclo-ligase;phosphoribosylformylglycinamide cyclo-ligase;phosphoribosylaminoimidazole synthetase, EC 6.3.3.1
   2-(formamido)-N1-(5-phospho-beta-D-ribosyl)acetamidine + ATP => 5-amino-1-(5-phospho-beta-D-ribosyl)imidazole + ADP + H+ + phosphate  (system)
   Genes: WP_013989890.1
   Rhea 23033; KEGG R04208

4. amidophosphoribosyltransferase;phosphoribosylpyrophosphate amidotransferase, EC 2.4.2.14
   5-phospho-beta-D-ribosylamine + L-glutamate + diphosphate <=> L-glutamine + 5-phospho-alpha-D-ribose 1-diphosphate + H2O  (system)
   Genes: WP_038674987.1
   Rhea 14908; KEGG R01072